Arginine and proline metabolism in Shewanella denitrificans OS217
Subsystem of KBase model GCF_000013765.1, a genome-scale metabolic model of Shewanella denitrificans OS217. It holds 26 reactions and 23 genes.
The model file names no subsystems; reactions are grouped by the subsystem or pathway that their identifiers have in BiGG, VMH, KEGG or MetaCyc, so a group may be only a fragment of its pathway.

1. gamma-glutamyl-gamma aminobutyric acid dehydrogenase (rxn05127_c0), EC 1.2.1.-
   H2O + NADP + gamma-glutamyl-gamma-butyraldehyde → NADPH + 2 H+ + gamma-Glutamyl-GABA  (cytosol)
   Genes: SDEN_RS15785

2. Proline dehydrogenase (rxn09188_c0), EC 1.5.99.8
   FAD + L-Proline ⇌ FADH2 + 1-Pyrroline-5-carboxylate  (cytosol)
   Genes: SDEN_RS03585

3. L-Proline:NADP+ 5-oxidoreductase (rxn00931_c0), EC 1.5.1.2
   NADP + L-Proline ⇌ NADPH + 2 H+ + 1-Pyrroline-5-carboxylate  (cytosol)
   Genes: SDEN_RS13950

4. L-Proline:NAD+ 5-oxidoreductase (rxn00929_c0), EC 1.5.1.2
   NAD + L-Proline ⇌ NADH + 2 H+ + 1-Pyrroline-5-carboxylate  (cytosol)
   Genes: SDEN_RS13950

5. N2-Acetyl-L-ornithine:2-oxoglutarate aminotransferase (rxn01637_c0), EC 2.6.1.11
   2-Oxoglutarate + N-Acetylornithine ⇌ L-Glutamate + 2-Acetamido-5-oxopentanoate  (cytosol)
   Genes: SDEN_RS05490 and SDEN_RS16595

6. N2-succinyl-L-ornithine:2-oxoglutarate 5-aminotransferase (rxn02944_c0), EC 2.6.1.13, 2.6.1.81
   2-Oxoglutarate + N2-Succinyl-L-ornithine ⇌ L-Glutamate + N-Succinyl-L-glutamate 5-semialdehyde  (cytosol)
   Genes: SDEN_RS05490 and SDEN_RS16595

7. ATP:L-glutamate 5-phosphotransferase (rxn00179_c0), EC 2.7.2.11
   ATP + L-Glutamate ⇌ ADP + L-Glutamyl 5-phosphate  (cytosol)
   Genes: SDEN_RS06135 and SDEN_RS00805

8. L-glutamate-5-semialdehyde:NADP+ 5-oxidoreductase (phosphorylating) (rxn02373_c0), EC 1.2.1.41
   NADPH + H+ + L-Glutamyl 5-phosphate → NADP + Phosphate + L-Glutamate5-semialdehyde  (cytosol)
   Genes: SDEN_RS00810

9. L-glutamate 5-semialdehyde dehydratase (spontaneous) (rxn02374_c0)
   L-Glutamate5-semialdehyde → H2O + H+ + 1-Pyrroline-5-carboxylate  (cytosol)

10. L-Glutamate 5-semialdehyde:NAD+ oxidoreductase (rxn00183_c0), EC 1.2.1.88, 1.5.1.12
   H2O + NAD + L-Glutamate5-semialdehyde → NADH + L-Glutamate + 2 H+  (cytosol)
   Genes: SDEN_RS03585

11. Acetyl-CoA:L-glutamate N-acetyltransferase (rxn00192_c0), EC 2.3.1.1
   Acetyl-CoA + L-Glutamate → CoA + H+ + N-Acetyl-L-glutamate  (cytosol)
   Genes: SDEN_RS01740

12. ATP:N-acetyl-L-glutamate 5-phosphotransferase (rxn01917_c0), EC 2.7.2.8
   ATP + N-Acetyl-L-glutamate ⇌ ADP + n-acetylglutamyl-phosphate  (cytosol)
   Genes: SDEN_RS01360

13. N-acetyl-L-glutamate-5-semialdehyde:NADP+ 5-oxidoreductase (phosphrylating) (rxn02465_c0), EC 1.2.1.38
   NADPH + H+ + n-acetylglutamyl-phosphate → NADP + Phosphate + 2-Acetamido-5-oxopentanoate  (cytosol)
   Genes: SDEN_RS01355

14. N-succinyl-L-glutamate amidohydrolase (rxn00291_c0), EC 3.5.1.96
   H2O + N-Succinyl-L-glutamate ⇌ L-Glutamate + Succinate  (cytosol)
   Genes: SDEN_RS09295

15. N-succinyl-L-glutamate 5-semialdehyde:NAD+ oxidoreductase (rxn03422_c0), EC 1.2.1.-, 1.2.1.71
   H2O + NAD + N-Succinyl-L-glutamate 5-semialdehyde → NADH + 2 H+ + N-Succinyl-L-glutamate  (cytosol)
   Genes: SDEN_RS16585 and SDEN_RS05500

16. L-arginine carboxy-lyase (agmatine-forming) (rxn00405_c0), EC 4.1.1.19
   L-Arginine + H+ → CO2 + Agmatine  (cytosol)
   Genes: SDEN_RS11830

17. Agmatine amidinohydrolase (rxn00858_c0), EC 3.5.3.11
   H2O + Agmatine → Urea + Putrescine  (cytosol)
   Genes: SDEN_RS11820

18. succinyl-CoA:L-arginine N2-succinyltransferase (rxn00601_c0), EC 2.3.1.109
   L-Arginine + Succinyl-CoA → CoA + H+ + N2-Succinyl-L-arginine  (cytosol)
   Genes: SDEN_RS16590 and SDEN_RS05495

19. N2-succinyl-L-arginine iminohydrolase (decarboxylating) (rxn02927_c0), EC 2.6.1.69, 3.5.3.23
   2 H2O + 2 H+ + N2-Succinyl-L-arginine → CO2 + 2 NH3 + N2-Succinyl-L-ornithine  (cytosol)
   Genes: SDEN_RS12075

20. N2-Acetyl-L-ornithine amidohydrolase (rxn00469_c0), EC 3.5.1.14, 3.5.1.16
   H2O + N-Acetylornithine ⇌ Acetate + Ornithine  (cytosol)
   Genes: SDEN_RS01350

21. Carbamoyl-phosphate:L-ornithine carbamoyltransferase (rxn01019_c0), EC 2.1.3.3
   Ornithine + Carbamoylphosphate → Phosphate + H+ + Citrulline  (cytosol)
   Genes: SDEN_RS01365

22. L-ornithine carboxy-lyase (putrescine-forming) (rxn00470_c0), EC 4.1.1.17
   Ornithine + H+ → CO2 + Putrescine  (cytosol)

23. trans-4-Hydroxy-L-proline:(acceptor) oxidoreductase (rxn02359_c0), EC 1.5.-.-
   FAD + trans-4-Hydroxy-L-proline ⇌ FADH2 + 3-Hydroxy-L-1-pyrroline-5-carboxylate  (cytosol)
   Genes: SDEN_RS03585

24. 4-Aminobutyraldehyde:NAD+ oxidoreductase (rxn01459_c0), EC 1.2.1.3
   H2O + NADP + 4-Aminobutanal → NADPH + 2 H+ + GABA  (cytosol)
   Genes: SDEN_RS12130 and SDEN_RS05075

25. 4-aminobutanal:NAD+ 1-oxidoreductase (rxn01851_c0), EC 1.2.1.-, 1.2.1.19, 1.2.1.3
   H2O + NAD + 4-Aminobutanal → NADH + 2 H+ + GABA  (cytosol)
   Genes: SDEN_RS12130 and SDEN_RS05075

26. rxn05126 (rxn05126_c0), EC 1.2.1.-
   H2O + NAD + gamma-glutamyl-gamma-butyraldehyde → NADH + 2 H+ + gamma-Glutamyl-GABA  (cytosol)
   Genes: SDEN_RS15785